The Consensus Genome-Scale Metabolic Model of Yeast (hongzhonglu/digital_cell_course): Lysine metabolism
Organism: Saccharomyces cerevisiae S288C
8 reactions and 13 genes.

reaction | equation | compartment | EC | gene rule | PMID
r_0018: 2-aminoadipate transaminase | 2-oxoadipic acid + L-glutamate ⇌ 2-oxoglutarate + L-2-aminoadipate | cytoplasm | 2.6.1.39, 2.6.1.57, 2.6.1.7 | YER152C or ARO8 [YGL202W] or BNA3 [YJL060W] | 10714900, 19342587
r_0678: L-aminoadipate-semialdehyde dehydrogenase (NADPH) | ATP + H+ + L-2-aminoadipate + NADPH → AMP + diphosphate + L-allysine + NADP(+) | cytoplasm | 1.2.1.31, 1.2.1.95, 2.7.8.7 | LYS2 [YBR115C] and LYS5 [YGL154C] | 3928261
r_0989: saccharopine dehydrogenase (NADP, L-glutamate forming) | H+ + L-allysine + L-glutamate + NADPH → H2O + L-saccharopine + NADP(+) | cytoplasm | 1.5.1.10 | LYS9 [YNR050C] | 3123231
r_0988: saccharopine dehydrogenase (NAD, L-lysine forming) | H2O + L-saccharopine + NAD → 2-oxoglutarate + H+ + L-lysine + NADH | cytoplasm | 1.5.1.7 | LYS1 [YIR034C] | 3928261
r_0027: 2-methylcitrate dehydratase | homocitrate ⇌ but-1-ene-1,2,4-tricarboxylic acid + H2O | mitochondrion | 4.2.1.36 | LYS4 [YDR234W] | 5908136
r_0542: homoacontinate hydratase | but-1-ene-1,2,4-tricarboxylic acid + H2O ⇌ homoisocitrate | mitochondrion | 4.2.1.36 | ACO2 [YJL200C] or LYS4 [YDR234W] | 2507177
r_0545: homoisocitrate dehydrogenase | homoisocitrate + NAD → 2-oxoadipic acid + CO2 + NADH | mitochondrion | 1.1.1.87 | LYS12 [YIL094C] | 10714900
r_4193: S-Adenosyl-L-methionine:histone-L-lysine N6-methyltransferase | S-adenosyl-L-methionine + L-lysine-[histone] ⇌ H+ + S-adenosyl-L-homocysteine + N6-methyl-L-lysine-[histone] | nucleus | 2.1.1.43 | SET1 [YHR119W] or DOT1 [YDR440W] or SET2 [YJL168C] | -